Generated by homology with MetaCyc database (JunGeng/Microbiota-D3): superpathway of pyrimidine deoxyribonucleotides de novo biosynthesis (E. coli)
Organism: Akkermansia muciniphila
4 reactions and 3 genes.

1. dUDP kinase (DUDPKIN-RXN), EC 2.7.4.6
   ATP + dUDP → ADP + dUTP  (system)
   Genes: GOZ73_RS08885 [WP_012420615.1]
   Rhea 28583; KEGG R02331

2. dTDP kinase (DTDPKIN-RXN), EC 2.7.4.6
   ATP + dTDP → ADP + dTTP  (system)
   Genes: WP_012419981.1 or GOZ73_RS08885 [WP_012420615.1]
   Rhea 27683; KEGG R02093

3. dCDP kinase (DCDPKIN-RXN), EC 2.7.4.6
   ATP + dCDP → ADP + dCTP  (system)
   Genes: WP_012419981.1 or GOZ73_RS08885 [WP_012420615.1]
   Rhea 27679; KEGG R02326

4. dTMP synthase;thymidylate synthase;5,10-methylenetetrahydrofolate:dUMP C-methyltransferase (THYMIDYLATESYN-RXN), EC 2.1.1.45
   dUMP + (-)CH2H4folate → DIHYDROFOLATE-GLU-N + dTMP  (system)
   Genes: WP_012421056.1
   Rhea 12105; KEGG R02101